One subsystem of 2015_04_30_model (marichards/methanococcus), a genome-scale metabolic model of an organism or community that the file does not name: 30 reactions and 25 genes.
The model file names no subsystems; reactions are grouped by the subsystem or pathway that their identifiers have in BiGG, VMH, KEGG or MetaCyc, so a group may be only a fragment of its pathway.

1. Ribonucleotide reductase: ATP, EC 1.17.4.2
   Reduced thioredoxin + ATP → Oxidized thioredoxin + H2O + dATP  (cytosol)
   Genes: mmp0227

2. ATP:nucleoside-diphosphate phosphatransferase, EC 2.7.4.6
   ATP + dADP ⇌ ADP + dATP  (cytosol)
   Genes: mmp0283

3. ATP:inosine 5'-phosphotransferase, EC 2.7.1.73
   ATP + Inosine ⇌ ADP + IMP  (cytosol)
   Genes: mmp0418

4. IMP 1,2-hydrolase (decyclizing), EC 3.5.4.10
   H2O + IMP ⇌ FAICAR  (cytosol)
   Genes: mmp1373 or mmp1310

5. IMP:NAD+ oxidoreductase, EC 1.1.1.205
   H2O + NAD + IMP ⇌ H + NADH + XMP  (cytosol)
   Genes: mmp0133

6. Xanthosine-5'-phosphate:L-glutamine amido-ligase (AMP-forming), EC 6.3.5.2
   H2O + ATP + L-Glutamine + XMP → H + PPi + L-Glutamate + AMP + GMP  (cytosol)
   Genes: mmp0894 and mmp1445

7. ATP:inosine 5'-phosphotransferase, EC 2.7.1.73
   ATP + Guanosine ⇌ ADP + GMP  (cytosol)
   Genes: mmp0418

8. IMP:L-aspartate ligase (GDP-forming), EC 6.3.4.4
   L-Aspartate + GTP + IMP → 2 H + Phosphate + Adenylosuccinate + GDP  (cytosol)
   Genes: mmp1432

9. N6-(1,2-Dicarboxyethyl)AMP AMP-lyase, EC 4.3.2.2
   Adenylosuccinate ⇌ Fumarate + AMP  (cytosol)
   Genes: mmp0971

10. 1-(5'-Phosphoribosyl)-5-amino-4-(N-succinocarboxamide)-imidazole, EC 4.3.2.2
   SAICAR ⇌ Fumarate + AICAR  (cytosol)
   Genes: mmp0971

11. 10-Formyltetrahydrofolate:5'-phosphoribosyl-5-amino-4-, EC 2.1.2.3
   AICAR + 10-Formyltetrahydrofolate → FAICAR + Tetrahydrofolate  (cytosol)

12. 10-Formyltetrahydrofolate:5'-phosphoribosylglycinamide, EC 2.1.2.2
   H + N-Formyl-GAR + Tetrahydrofolate → GAR + 10-Formyltetrahydrofolate  (cytosol)
   Genes: mmp0178 or mmp0179

13. 1-(5-Phosphoribosyl)-5-amino-4-carboxyimidazole:L-aspartate ligase, EC 6.3.2.6
   5'-Phosphoribosyl-4-carboxy-5-aminoimidazole + ATP + L-Aspartate → 2 H + Phosphate + ADP + SAICAR  (cytosol)
   Genes: mmp0540

14. 5'-Phosphoribosylformylglycinamide:L-glutamine amido-ligase, EC 6.3.5.3
   H2O + ATP + L-Glutamine + N-Formyl-GAR → H + Phosphate + ADP + 5'-Phosphoribosylformylglycinamidine + L-Glutamate  (cytosol)
   Genes: mmp0178 and (mmp0179 or mmp0882) and mmp0179

15. 2-(Formamido)-N1-(5-phosphoribosyl)acetamidine cyclo-ligase, EC 6.3.3.1
   ATP + 5'-Phosphoribosylformylglycinamidine ⇌ H + Phosphate + ADP + AIR  (cytosol)
   Genes: mmp1254 or mmp0882

16. ADPribose ribophosphohydrolase, EC 3.6.1.13
   H2O + ADPribose → ribose-5-phosphate + AMP  (cytosol)
   Genes: mmp0339

17. 5'-Inosinate phosphoribohydrolase, EC 3.2.2.12
   ribose-5-phosphate + HYXN → H2O + IMP  (cytosol)

18. ATP:nucleoside-diphosphate phosphatransferase, EC 2.7.4.6
   ATP + IDP ⇌ ADP + ITP  (cytosol)
   Genes: mmp0283

19. Ribonucleotide reductase: GTP, EC 1.17.4.2
   Reduced thioredoxin + GTP → Oxidized thioredoxin + H2O + dGTP  (cytosol)
   Genes: mmp0227

20. ATP:nucleoside-diphosphate phosphatransferase, EC 2.7.4.6
   ATP + dGDP ⇌ ADP + dGTP  (cytosol)
   Genes: mmp0283

21. 5-Phosphoribosylamine:pyrophosphate phosphoribosyltransferase, EC 2.4.2.14
   H2O + L-Glutamine + PRPP → PPi + L-Glutamate + 5-Phosphoribosylamine  (cytosol)
   Genes: mmp1146

22. 5-Phospho-D-ribosylamine:glycine ligase (ADP-forming), EC 6.3.4.13
   ATP + Glycine + 5-Phosphoribosylamine → H + Phosphate + ADP + GAR  (cytosol)
   Genes: mmp0392

23. 1-(5-Phospho-D-ribosyl)-5-amino-4-imidazolecarboxylate carboxy-lyase, EC 4.1.1.21
   H + 5'-Phosphoribosyl-4-carboxy-5-aminoimidazole → CO2 + AIR  (cytosol)
   Genes: mmp0282

24. AMP:pyrophosphate phosphoribosyltransferase, EC 2.4.2.7, 2.4.2.8
   Adenine + PRPP → PPi + AMP  (cytosol)
   Genes: mmp0660 or mmp0145

25. ATP pyrophosphate-lyase (cyclizing), EC 4.6.1.1
   ATP → PPi + cAMP  (cytosol)
   Genes: mmp1064 or mmp1120

26. ATP:nucleoside-diphosphate phosphatransferase, EC 2.7.4.6
   ATP + GDP ⇌ ADP + GTP  (cytosol)
   Genes: mmp0283

27. ATP phosphohydrolase (protein-secreting), EC 3.6.1.3, 3.6.1.5, 3.6.1.8, 3.6.1.15, 3.6.3.1, 3.6.3.2, 3.6.3.3, 3.6.3.4, 3.6.3.5, 3.6.3.6, 3.6.3.7, 3.6.3.8, 3.6.3.9, 3.6.3.10, 3.6.3.11, 3.6.3.12, 3.6.3.14, 3.6.3.15, 3.6.3.16, 3.6.3.17, 3.6.3.18, 3.6.3.19, 3.6.3.20, 3.6.3.21, 3.6.3.22, 3.6.3.23, 3.6.3.24, 3.6.3.25, 3.6.3.26, 3.6.3.27, 3.6.3.28, 3.6.3.29, 3.6.3.30, 3.6.3.31, 3.6.3.32, 3.6.3.33, 3.6.3.34, 3.6.3.35, 3.6.3.36, 3.6.3.37, 3.6.3.38, 3.6.3.39, 3.6.3.40, 3.6.3.41, 3.6.3.42, 3.6.3.43, 3.6.3.44, 3.6.3.46, 3.6.3.47, 3.6.3.48, 3.6.3.49, 3.6.3.50, 3.6.3.51, 3.6.3.52, 3.6.3.53, 3.6.4.1, 3.6.4.2, 3.6.4.3, 3.6.4.4, 3.6.4.5, 3.6.4.6, 3.6.4.7, 3.6.4.8, 3.6.4.9, 3.6.4.10, 3.6.4.11, 3.6.1.-
   H2O + ATP → H + Phosphate + ADP  (cytosol)

28. ATP:sulfate adenylyltransferase, EC 2.7.7.4
   H + ATP + Sulfate → PPi + APS  (cytosol)
   Genes: mmp0941

29. ATP:adenosine 5'-phosphotransferase, EC 2.7.1.20, 2.7.1.74
   ATP + Adenosine → ADP + AMP  (cytosol)
   Genes: mmp0418

30. ATP:AMP phosphotransferase, EC 2.7.4.3
   ATP + AMP → 2 ADP  (cytosol)
   Genes: mmp1031

Genes: mmp1254, mmp0882, mmp0227, mmp0418, mmp0283, mmp1373, mmp1310, mmp0971, mmp0540, mmp0178, mmp0179, mmp0339, mmp1146, mmp0133, mmp0282, mmp0660, mmp0145, mmp1432, mmp1064, mmp1120, mmp0392, mmp0894, mmp1445, mmp0941, mmp1031

Subsystem: Purine metabolism